Redox Metabolism in an organism or community that the file does not name
Subsystem of SRR9275409.asm1 (Gibbons-Lab/2021_microbiome_course_data), a genome-scale metabolic model of an organism or community that the file does not name. It holds 5 reactions and 6 genes.
The model file names no subsystems; reactions are grouped by the subsystem or pathway that their identifiers have in BiGG, VMH, KEGG or MetaCyc, so a group may be only a fragment of its pathway.

1. Aldehyde dehydrogenase  formaldehyde  NAD (ALDD1), EC 1.2.1.46
   Formaldehyde + H2O + Nicotinamide adenine dinucleotide -> Formate + 2 H+ + Nicotinamide adenine dinucleotide - reduced  (cytosol)
   Genes: k141_17_67 or k141_74_116

2. CYTBD2
   2 H+ [cytosol] + Menaquinol 8 [cytosol] + 0.5 O2 [cytosol] -> H2O [cytosol] + 2 H+ [extracellular space] + Menaquinone 8 [cytosol]
   Genes: k141_127_36 and k141_151_179

3. Nitronate Monooxygenase (NMO)
   Ethanolamine + Reduced FMN + O2 -> Acetaldehyde + FMN C17H19N4O9P + Nitrite + 6 H+  (cytosol)
   Genes: k141_151_170

4. CMCBTFL
   Carboxymycobactin T (R=8 carbon, final carbon is carboxyl group) [cytosol] + Iron (Fe3+) [extracellular space] -> Iron(III) chelated carboxymycobactin T (R=8 carbon, final carbon is carboxyl group) [cytosol]
   Genes: k141_88_108

5. CMCBTFU
   Iron(III) chelated carboxymycobactin T (R=8 carbon, final carbon is carboxyl group) -> Carboxymycobactin T (R=8 carbon, final carbon is carboxyl group) + Iron (Fe3+) + H+  (cytosol)
   Genes: k141_88_108

Genes: k141_17_67, k141_74_116, k141_88_108, k141_127_36, k141_151_179, k141_151_170